One subsystem of SRR9220024.asm1 (Gibbons-Lab/2021_microbiome_course_data), a genome-scale metabolic model of an organism or community that the file does not name: 51 reactions and 51 genes.
The model file names no subsystems; reactions are grouped by the subsystem or pathway that their identifiers have in BiGG, VMH, KEGG or MetaCyc, so a group may be only a fragment of its pathway.

1. L arabinitol transport via passive diffusion
   L Arabinitol [extracellular space] <-> L Arabinitol [cytosol]

2. 4 aminobutyrate reversible transport in via proton symport
   4-Aminobutanoate [extracellular space] + H+ [extracellular space] -> 4-Aminobutanoate [cytosol] + H+ [cytosol]
   Genes: k141_15_283

3. Acetaldehyde reversible transport
   Acetaldehyde [extracellular space] <-> Acetaldehyde [cytosol]
   Genes: none (spontaneous)

4. N-acetyl-D-mannosamine transport via PTS
   N-Acetyl-D-mannosamine [extracellular space] + Phosphoenolpyruvate [cytosol] -> N-Acetyl-D-mannosamine 6-phosphate [cytosol] + Pyruvate [cytosol]
   Genes: k141_6_123 or (k141_20_18 and k141_20_19)

5. N-acetylneuraminate proton symport
   N-Acetylneuraminate [extracellular space] + H+ [extracellular space] -> N-Acetylneuraminate [cytosol] + H+ [cytosol]
   Genes: k141_15_49

6. L alanine reversible transport via proton symport
   L-Alanine [extracellular space] + H+ [extracellular space] -> L-Alanine [cytosol] + H+ [cytosol]
   Genes: k141_6_18

7. Alanine-Sodium symporter
   L-Alanine [extracellular space] + Sodium [extracellular space] -> L-Alanine [cytosol] + Sodium [cytosol]
   Genes: k141_69_10 or k141_6_18

8. L arganine reversible transport via proton symport
   L-Arginine [extracellular space] + H+ [extracellular space] -> L-Arginine [cytosol] + H+ [cytosol]
   Genes: k141_69_10

9. ARGtiDF
   L-Arginine [extracellular space] <-> L-Arginine [cytosol]
   Genes: k141_69_10

10. D-aspartate transport, extracellular
   D-Aspartate [cytosol] <-> D-Aspartate [extracellular space]

11. Biotin uptake
   Biotin [extracellular space] + H+ [extracellular space] -> Biotin [cytosol] + H+ [cytosol]
   Genes: k141_6_37

12. CAATPS
   ATP [cytosol] + 2 Calcium [cytosol] + H2O [cytosol] -> ADP [cytosol] + 2 Calcium [extracellular space] + H+ [extracellular space] + Phosphate [cytosol]
   Genes: k141_53_63

13. Citrate reversible transport via symport
   Citrate [extracellular space] + H+ [extracellular space] -> Citrate [cytosol] + H+ [cytosol]
   Genes: k141_42_115

14. Citrate transport via sodium symport
   Citrate [extracellular space] + Sodium [extracellular space] -> Citrate [cytosol] + Sodium [cytosol]
   Genes: k141_42_115

15. CO2 transporter via diffusion
   CO2 [extracellular space] <-> CO2 [cytosol]
   Genes: none (spontaneous)

16. L cysteine reversible transport via proton symport
   L-Cysteine [extracellular space] + H+ [extracellular space] -> L-Cysteine [cytosol] + H+ [cytosol]
   Genes: k141_15_69

17. Cytidine transport in via sodium symport
   Cytidine [extracellular space] + Sodium [extracellular space] -> Cytidine [cytosol] + Sodium [cytosol]
   Genes: k141_12_148

18. Deoxyadenosine transport in via proton symport
   Deoxyadenosine [extracellular space] + H+ [extracellular space] -> Deoxyadenosine [cytosol] + H+ [cytosol]
   Genes: k141_12_148

19. Deoxycytidine transport in via proton symport
   Deoxycytidine [extracellular space] + H+ [extracellular space] -> Deoxycytidine [cytosol] + H+ [cytosol]
   Genes: k141_12_148

20. Deoxyguanosine transport in via proton symport
   Deoxyguanosine [extracellular space] + H+ [extracellular space] -> Deoxyguanosine [cytosol] + H+ [cytosol]
   Genes: k141_12_148

21. Deoxyinosine transport in via proton symport
   Deoxyinosine [extracellular space] + H+ [extracellular space] -> Deoxyinosine [cytosol] + H+ [cytosol]
   Genes: k141_12_148

22. Deoxyribose transport via ABC system
   ATP [cytosol] + Deoxyribose [extracellular space] + H2O [cytosol] -> ADP [cytosol] + Deoxyribose [cytosol] + H+ [cytosol] + Phosphate [cytosol]
   Genes: k141_15_162 or (k141_15_162 and k141_6_137)

23. Deoxyuridine transport in via proton symport
   Deoxyuridine [extracellular space] + H+ [extracellular space] -> Deoxyuridine [cytosol] + H+ [cytosol]
   Genes: k141_12_148

24. Iron  II  transport
   Fe2+ [extracellular space] -> Fe2+ [cytosol]
   Genes: k141_12_70 or k141_15_117 or k141_15_118 or k141_17_18 or k141_20_119 or k141_63_22

25. Transport of N-Formimidoyl-L-Glutamate
   N-Formimidoyl-L-glutamate [cytosol] <-> N-Formimidoyl-L-glutamate [extracellular space]

26. Formate transport via diffusion
   Formate [cytosol] -> Formate [extracellular space]
   Genes: k141_15_248

27. Fructose transport via PEP:Pyr PTS (f6p generating)
   D-Fructose [extracellular space] + Phosphoenolpyruvate [cytosol] -> D-Fructose 6-phosphate [cytosol] + Pyruvate [cytosol]
   Genes: k141_15_22 or (k141_15_102 and k141_42_154) or (k141_15_22 and k141_20_135) or (k141_15_225 and k141_28_33 and k141_28_34) or (k141_20_133 and k141_20_135 and k141_28_34) or (k141_20_136 and k141_28_33 and k141_28_34) or (k141_28_33 and k141_28_34 and k141_28_35)

28. Glyceraldehyde facilitated diffusion
   D-Glyceraldehyde [extracellular space] <-> D-Glyceraldehyde [cytosol]
   Genes: k141_17_7

29. Glycerol transport via channel
   Glycerol [cytosol] <-> Glycerol [extracellular space]
   Genes: k141_17_7 or k141_6_45

30. Glycine reversible transport via proton symport
   Glycine [extracellular space] + H+ [extracellular space] -> Glycine [cytosol] + H+ [cytosol]
   Genes: k141_69_32 or k141_6_18

31. Guanine reversible transport via proton symport
   Guanine [extracellular space] + H+ [extracellular space] -> Guanine [cytosol] + H+ [cytosol]
   Genes: k141_18_12 or k141_36_67

32. H2O transport via diffusion
   H2O [extracellular space] <-> H2O [cytosol]
   Genes: k141_17_7 (can also be spontaneous)

33. Hypoxanthine reversible transport via proton symport
   H+ [extracellular space] + Hypoxanthine [extracellular space] -> H+ [cytosol] + Hypoxanthine [cytosol]
   Genes: k141_18_12 or k141_36_67

34. Potassium reversible transport  via proton symport
   H+ [extracellular space] + Potassium [extracellular space] -> H+ [cytosol] + Potassium [cytosol]
   Genes: k141_42_82 or (k141_15_179 and k141_20_49) or (k141_20_49 and k141_42_82)

35. LYStiDF
   L-Lysine [extracellular space] <-> L-Lysine [cytosol]
   Genes: k141_69_10

36. Maltose transport in via proton symport
   H+ [extracellular space] + Maltose [extracellular space] -> H+ [cytosol] + Maltose [cytosol]
   Genes: k141_15_49

37. D mannose transport in via proton symport
   H+ [extracellular space] + D-Mannose [extracellular space] -> H+ [cytosol] + D-Mannose [cytosol]
   Genes: k141_15_49

38. Sodium proton antiporter  HNA is 11
   H+ [extracellular space] + Sodium [cytosol] -> H+ [cytosol] + Sodium [extracellular space]
   Genes: k141_12_201 or k141_15_281 or k141_32_52 or k141_53_100

39. Ammonia reversible transport
   Ammonium [extracellular space] <-> Ammonium [cytosol]
   Genes: k141_15_286 or k141_17_7

40. NMN permease
   NMN [extracellular space] -> NMN [cytosol]

41. L proline reversible transport via proton symport
   H+ [extracellular space] + L-Proline [extracellular space] -> H+ [cytosol] + L-Proline [cytosol]
   Genes: k141_17_50 or k141_6_18

42. Spermidine transport in via proton antiport
   H+ [extracellular space] + Spermidine [cytosol] -> H+ [cytosol] + Spermidine [extracellular space]
   Genes: k141_29_12

43. Succinate transport via proton symport
   H+ [extracellular space] + Succinate [extracellular space] -> H+ [cytosol] + Succinate [cytosol]
   Genes: k141_15_69

44. Sucrose transport in via proton symport
   H+ [extracellular space] + Sucrose [extracellular space] -> H+ [cytosol] + Sucrose [cytosol]
   Genes: k141_15_49

45. Thymidine transport in via sodium symport
   Sodium [extracellular space] + Thymidine [extracellular space] -> Sodium [cytosol] + Thymidine [cytosol]
   Genes: k141_12_148

46. Uracil transport via facilated diffusion
   Uracil [extracellular space] <-> Uracil [cytosol]
   Genes: k141_12_84

47. Urea transport via facilitate diffusion
   Urea [extracellular space] <-> Urea [cytosol]
   Genes: k141_17_7

48. Uridine transport in via proton symport
   H+ [extracellular space] + Uridine [extracellular space] -> H+ [cytosol] + Uridine [cytosol]
   Genes: k141_12_148

49. D xylose reversible transport
   D-Xylose [extracellular space] <-> D-Xylose [cytosol]
   Genes: k141_69_40 or (k141_15_111 and k141_15_112 and k141_15_225 and k141_20_135)

50. Ornithine transport via diffusion
   Ornithine [extracellular space] <-> Ornithine [cytosol]
   Genes: k141_69_10

51. Putrescine/ornithine antiporter
   Ornithine [cytosol] + Putrescine [extracellular space] <-> Ornithine [extracellular space] + Putrescine [cytosol]
   Genes: k141_12_63

Genes: k141_15_283, k141_6_123, k141_20_18, k141_20_19, k141_15_49, k141_6_18, k141_69_10, k141_6_37, k141_53_63, k141_42_115, k141_15_69, k141_12_148, k141_15_162, k141_6_137, k141_12_70, k141_15_117, k141_15_118, k141_17_18, k141_20_119, k141_63_22, k141_15_248, k141_15_22, k141_15_102, k141_42_154, k141_20_135, k141_15_225, k141_28_33, k141_28_34, k141_20_133, k141_20_136, k141_28_35, k141_17_7, k141_6_45, k141_69_32, k141_18_12, k141_36_67, k141_42_82, k141_15_179, k141_20_49, k141_12_201, k141_15_281, k141_32_52, k141_53_100, k141_15_286, k141_17_50, k141_12_63, k141_29_12, k141_12_84, k141_69_40, k141_15_111, k141_15_112

Subsystem: Transport, extracellular